One subsystem of AGORA2 Staphylococcus aureus subsp aureus CIG1233, a genome-scale metabolic model of Staphylococcus aureus subsp aureus CIG1233, version 2.01: 34 reactions and 26 genes.

- 2-methylbutanoyl-CoA(4-) + dihydrolipoamide <-> S-(2-Methylbutanoyl)-dihydrolipoamide + Coenzyme A in the cytosol. (S)-2-methylbutanoyl-CoA:enzyme N6-(dihydrolipoyl)lysine S-(2-methylbutanoyl)transferase (EC 2.3.1.168), encoded by DH53_RS14820. MetaNetX MNXR80058.
- dihydrolipoamide + Isovaleryl-CoA <-> S-(2-Methylbutanoyl)-dihydrolipoamide + Coenzyme A in the cytosol. 3-methylbutanoyl-CoA:enzyme N6-(dihydrolipoyl)lysine (EC 2.3.1.168), encoded by DH53_RS14820. MetaNetX MNXR80105.
- 2-Methyl-1-hydroxybutyl-TPP + lipoamide <-> S-(2-Methylbutanoyl)-dihydrolipoamide + Thiamine diphosphate in the cytosol. LPAMMBT2 (EC 1.2.4.4), encoded by DH53_RS14830 and DH53_RS14825. MetaNetX MNXR80309.
- 3-methyl-2-oxobutanoate + proton + Thiamine diphosphate -> 2-Methyl-1-hydroxypropyl-TPP + Carbon dioxide in the cytosol. Branched-chain alpha-keto acid dehydrogenase, E1 component, beta subunit (EC 1.2.4.4), encoded by DH53_RS14825 and DH53_RS14830. MetaNetX MNXR75110.
- 2-Methyl-1-hydroxypropyl-TPP + lipoamide <-> S-(2-Methylpropanoyl)-dihydrolipoamide + Thiamine diphosphate in the cytosol. LPAMMPT (EC 1.2.4.4), encoded by DH53_RS14825 and DH53_RS14830. MetaNetX MNXR80306.
- dihydrolipoamide + isobutyryl-CoA(4-) <-> S-(2-Methylpropanoyl)-dihydrolipoamide + Coenzyme A in the cytosol. 2-methylpropanoyl-coa[c]:enzyme N6-(dihydrolipoyl)lysine (EC 2.3.1.168), encoded by DH53_RS14820. MetaNetX MNXR79575.
- 3-methyl-2-oxopentanoate + proton + Thiamine diphosphate -> 2-Methyl-1-hydroxybutyl-TPP + Carbon dioxide in the cytosol. 3 methyl 2 oxopentanoate decarboxylase (EC 1.2.4.4), encoded by DH53_RS14825 and DH53_RS14830. MetaNetX MNXR80308.
- 4-methyl-2-oxopentanoate + proton + Thiamine diphosphate -> 3-Methyl-1-hydroxybutyl-TPP + Carbon dioxide in the cytosol. 4-methyl-2-oxopentanoate decarboxylase (EC 1.2.4.4), encoded by DH53_RS14825 and DH53_RS14830. MetaNetX MNXR75112.
- 3-Methyl-1-hydroxybutyl-TPP + lipoamide <-> S-(3-Methylbutanoyl)-dihydrolipoamide + Thiamine diphosphate in the cytosol. LPAMMBT (EC 1.2.4.4), encoded by DH53_RS14825 and DH53_RS14830. MetaNetX MNXR80307.
- 2-Oxobutanoate + Hydroxy ethyl Thiamin diphosphate <-> (S)-2-Aceto-2-hydroxybutanoate + Thiamine diphosphate in the cytosol. (S)-2-Aceto-2-hydroxybutanoate pyruvate-lyase (carboxylating) (EC 2.2.1.6), encoded by 931447.3.2706_6.peg or 931447.3.2707_7.peg. MetaNetX MNXR79679.
- (S)-2-Aceto-2-hydroxybutanoate <-> (R)-3-Hydroxy-3-methyl-2-oxopentanoate in the cytosol. (S)-2-Aceto-2-hydroxybutanoate isomerase (EC 1.1.1.86, 5.4.99.3), encoded by DH53_RS17905. MetaNetX MNXR76597.
- (R)-2,3-Dihydroxy-3-methylpentanoate + Nicotinamide adenine dinucleotide phosphate <-> (R)-3-Hydroxy-3-methyl-2-oxopentanoate + proton + Nicotinamide adenine dinucleotide phosphate - reduced in the cytosol. (R)-2,3-Dihydroxy-3-methylpentanoate:NADP+ oxidoreductase (EC 1.1.1.86), encoded by DH53_RS17905. MetaNetX MNXR83171.
- (S)-2-Aceto-2-hydroxybutanoate + proton + Nicotinamide adenine dinucleotide phosphate - reduced <-> (R)-2,3-Dihydroxy-3-methylpentanoate + Nicotinamide adenine dinucleotide phosphate in the cytosol. ketol-acid reductoisomerase (2-Acetolactate) (EC 1.1.1.86), encoded by 931447.3.2708.peg.
- (R)-2,3-Dihydroxy-3-methylpentanoate -> 3-methyl-2-oxopentanoate + Water in the cytosol. Dihydroxy-acid dehydratase (2,3-dihydroxy-3-methylpentanoate) (EC 4.2.1.9), encoded by 931447.3.2705.peg. MetaNetX MNXR79704.
- 2-Oxoglutarate + L-isoleucine <-> 3-methyl-2-oxopentanoate + L-glutamate in the cytosol. Isoleucine Transaminase (EC 2.6.1.42), encoded by 931447.3.1135_18.peg. Rhea 24804; KEGG R02199; MetaNetX MNXR96228.
- 2-Oxoglutarate + L-leucine <-> 4-methyl-2-oxopentanoate + L-glutamate in the cytosol. Leucine Transaminase (EC 2.6.1.42, 2.6.1.6, 2.6.1.67), encoded by 931447.3.1135_18.peg. Rhea 18324; KEGG R01090; MetaNetX MNXR96229.
- 2-Oxoglutarate + L-valine <-> 3-methyl-2-oxobutanoate + L-glutamate in the cytosol. Valine Transaminase (EC 2.6.1.42, 2.6.1.6), encoded by 931447.3.1135_18.peg. KEGG R01214; MetaNetX MNXR96230.
- 3-Carboxy-3-hydroxy-4-methylpentanoate + Coenzyme A + proton <-> 3-methyl-2-oxobutanoate + Acetyl-CoA + Water in the cytosol. 3-methyl-2-oxobutanoate synthase (EC 2.3.3.13, 4.1.3.12), encoded by 931447.3.2709.peg. MetaNetX MNXR3135.
- proton + Pyruvate + Thiamine diphosphate -> Carbon dioxide + Hydroxy ethyl Thiamin diphosphate in the cytosol. pyruvatethiamin diphosphate acetaldehydetransferase (EC 2.2.1.6), encoded by DH53_RS07675 or (DH53_RS17900 and DH53_RS17895) or DH53_RS03900 or (DH53_RS12105 and DH53_RS12100). MetaNetX MNXR73600.
- (S)-2-Acetolactate + Thiamine diphosphate <-> Hydroxy ethyl Thiamin diphosphate + Pyruvate in the cytosol. 2-Acetolactate pyruvate-lyase (carboxylating) (EC 2.2.1.6), encoded by 931447.3.2706_6.peg or 931447.3.2707_7.peg. MetaNetX MNXR70454.
- S-Acetyldihydrolipoamide + Thiamine diphosphate -> Hydroxy ethyl Thiamin diphosphate + lipoamide in the cytosol. Lipoamide synthase (EC 1.2.4.1), encoded by DH53_RS12105 and DH53_RS12100. MetaNetX MNXR79609.
- 2 2-methylbutanoyl-CoA(4-) + O2 -> 2 2-methylcrotonoyl-CoA(4-) + 2 Water in the cytosol. (S)-2-methylbutanoyl-CoA:oxygen 2,3-oxidoreductase (EC 1.3.8.1), encoded by DH53_RS07615 or DH53_RS04280. MetaNetX MNXR79601.
- 2 isobutyryl-CoA(4-) + O2 -> 2 2-Methylprop-2-enoyl-CoA + 2 Water in the cytosol. acyl-CoA dehydrogenase (Isobutiryl-CoA) (EC 1.3.8.1), encoded by DH53_RS07615 or DH53_RS04280. MetaNetX MNXR428.
- (R)-2,3-Dihydroxy-3-methylbutanoate -> 3-methyl-2-oxobutanoate + Water in the cytosol. dihydroxy-acid dehydratase (2,3-dihydroxy-3-methylbutanoate) (EC 4.2.1.9), encoded by 931447.3.2705.peg. MetaNetX MNXR68691.
- 3-hydroxy-2-methylpropanoate + Nicotinamide adenine dinucleotide -> 2-methyl-3-oxopropanoate + proton + Nicotinamide adenine dinucleotide - reduced in the cytosol. 3 hydroxyisobutyrate dehydrogenase (EC 1.1.1.31), encoded by DH53_RS04605 or DH53_RS07860. MetaNetX MNXR2960.
- D-erythro-3-Methylmalate + Nicotinamide adenine dinucleotide -> 2-Oxobutanoate + Carbon dioxide + Nicotinamide adenine dinucleotide - reduced in the cytosol. (2R,3S)-3-methylmalate:NAD+ oxidoreductase, encoded by 931447.3.2710.peg.
- 3-Carboxy-2-hydroxy-4-methylpentanoate + Nicotinamide adenine dinucleotide <-> 3-Carboxy-4-methyl-2-oxopentanoate + proton + Nicotinamide adenine dinucleotide - reduced in the cytosol. 3-isopropylmalate dehydrogenase (EC 1.1.1.85), encoded by 931447.3.2710.peg. MetaNetX MNXR3132.
- 3-Carboxy-4-methyl-2-oxopentanoate + proton -> 4-methyl-2-oxopentanoate + Carbon dioxide in the cytosol. 2-Oxo-4-methyl-3-carboxypentanoate decarboxylation (EC 1.1.1.85), no gene assigned. MetaNetX MNXR3962.
- 3-Carboxy-2-hydroxy-4-methylpentanoate <-> 2-Isopropylmaleate + Water in the cytosol. 3-isopropylmalate dehydratase (EC 4.2.1.33), encoded by 931447.3.2711_15.peg or 931447.3.2712_16.peg. MetaNetX MNXR3134.
- 2-Isopropylmaleate + Water <-> 3-Carboxy-3-hydroxy-4-methylpentanoate in the cytosol. 2-isopropylmalate hydratase (EC 4.2.1.33), encoded by 931447.3.2711_15.peg or 931447.3.2712_16.peg. MetaNetX MNXR3133.
- (R)-2,3-Dihydroxy-3-methylbutanoate + Nicotinamide adenine dinucleotide phosphate <-> (S)-2-Acetolactate + proton + Nicotinamide adenine dinucleotide phosphate - reduced in the cytosol. ketol-acid reductoisomerase (2,3-dihydroxy-3-methylbutanoate) (EC 1.1.1.86), encoded by 931447.3.2708.peg. MetaNetX MNXR69294.
- (S)-2-Acetolactate <-> 2-Oxo-3-hydroxyisovalerate in the cytosol. (S)-2-Acetolactate isomerase (EC 5.4.99.3, 1.1.1.86), encoded by 931447.3.2708.peg. MetaNetX MNXR74397.
- (R)-2,3-Dihydroxy-3-methylbutanoate + Nicotinamide adenine dinucleotide phosphate <-> 2-Oxo-3-hydroxyisovalerate + proton + Nicotinamide adenine dinucleotide phosphate - reduced in the cytosol. ketol-acid reductoisomerase (2,3-dihydroxy-3-methylbutanoate) (EC 1.1.1.86), encoded by 931447.3.2708.peg. MetaNetX MNXR74267.
- 2-methylacetoacetyl-CoA(4-) + Coenzyme A -> Acetyl-CoA + Propanoyl-CoA in the cytosol. 2-Methylacetyl-CoA thiolase (EC 2.3.1.16), encoded by DH53_RS07855 or DH53_RS08500 or DH53_RS09705. MetaNetX MNXR342.

Genes: DH53_RS17905, DH53_RS14820, DH53_RS14825, DH53_RS14830, 931447.3.2709.peg, 931447.3.2706_6.peg, 931447.3.2707_7.peg, DH53_RS07675, DH53_RS17900, DH53_RS17895, DH53_RS03900, DH53_RS12105, DH53_RS12100, DH53_RS07615, DH53_RS04280, 931447.3.2708.peg, 931447.3.2705.peg, DH53_RS04605, DH53_RS07860, 931447.3.1135_18.peg, 931447.3.2710.peg, 931447.3.2711_15.peg, 931447.3.2712_16.peg, DH53_RS07855, DH53_RS08500, DH53_RS09705

Subsystem: Valine, leucine, and isoleucine metabolism